# Cardiolipin Biosynthesis CL(14:0/20:2(11Z,14Z)/18:2(9Z,12Z)/20:5(5Z,8Z,11Z,14Z,17Z)) (SMP0201742)

Organism: Homo sapiens
Category: Metabolic

## Description
Cardiolipin (CL) is an important component of the inner mitochondrial membrane where it constitutes about 20% of the total lipid composition. It is essential for the optimal function of numerous enzymes that are involved in mitochondrial energy metabolism (Wikipedia). Cardiolipin biosynthesis occurs mainly in the mitochondria, but there also exists an alternative synthesis route for CDP-diacylglycerol that takes place in the endoplasmic reticulum. This second route may supplement this pathway. All membrane-localized enzymes are coloured dark green in the image. First, dihydroxyacetone phosphate (or glycerone phosphate) from glycolysis is used by the cytosolic enzyme glycerol-3-phosphate dehydrogenase [NAD(+)] to synthesize sn-glycerol 3-phosphate. Second, the mitochondrial outer membrane enzyme glycerol-3-phosphate acyltransferase esterifies an acyl-group to the sn-1 position of sn-glycerol 3-phosphate to form 1-acyl-sn-glycerol 3-phosphate (lysophosphatidic acid or LPA). Third, the enzyme 1-acyl-sn-glycerol-3-phosphate acyltransferase converts LPA into phosphatidic acid (PA or 1,2-diacyl-sn-glycerol 3-phosphate) by esterifying an acyl-group to the sn-2 position of the glycerol backbone. PA is then transferred to the inner mitochondrial membrane to continue cardiolipin synthesis. Fourth, magnesium-dependent phosphatidate cytidylyltransferase catalyzes the conversion of PA into CDP-diacylglycerol. Fifth, CDP-diacylglycerol--glycerol-3-phosphate 3-phosphatidyltransferase synthesizes phosphatidylglycerophosphate (PGP). Sixth, phosphatidylglycerophosphatase and protein-tyrosine phosphatase dephosphorylates PGP to form phosphatidylglycerol (PG). Last, cardiolipin synthase catalyzes the synthesis of cardiolipin by transferring a phosphatidyl group from a second CDP-diacylglycerol to PG. It requires a divalent metal cation cofactor.

## Reactions among these elements
1. Dihydroxyacetone phosphate + NADH => Glycerol 3-phosphate + NAD; catalyst: Glycerol-3-phosphate dehydrogenase [NAD(+)], cytoplasmic (GPD1)
2. Tetradecanoyl-CoA  + Glycerol 3-phosphate => Coenzyme A + LysoPA(14:0/0:0); catalyst: Glycerol-3-phosphate acyltransferase (GPAM), glycerol-3-phosphate acyltransferase
3. LysoPA(14:0/0:0) + Eicosadienoyl-CoA => Coenzyme A + PA(14:0/20:2(11Z,14Z)); catalyst: 1-Acyl-sn-glycerol-3-phosphate acyltransferase epsilon

## Proteins
Glycerol-3-phosphate dehydrogenase [NAD(+)], cytoplasmic (GPD1, P21695); 1-Acyl-sn-glycerol-3-phosphate acyltransferase epsilon (AGPAT5, Q9NUQ2); Phosphatidate cytidylyltransferase 2 (CDS2, O95674); CDP-diacylglycerol--glycerol-3-phosphate 3-phosphatidyltransferase, mitochondrial (PGS1, Q32NB8); Phosphatidylglycerophosphatase and protein-tyrosine phosphatase 1 (PTPMT1, Q8WUK0); Cardiolipin synthase (CRLS1, Q9UJA2); Glycerol-3-phosphate acyltransferase

## Genes in the diagram
GPAM

## Metabolites
CDP-DG(18:2(9Z,12Z)/20:5(5Z,8Z,11Z,14Z,17Z)); Coenzyme A; Cytidine monophosphate; Cytidine triphosphate; Dihydroxyacetone phosphate; Eicosadienoyl-CoA; Glycerol 3-phosphate; Hydrogen Ion; LysoPA(14:0/0:0); NAD; NADH; PA(14:0/20:2(11Z,14Z)); PG(16:0/16:0); Phosphate; Pyrophosphate; Tetradecanoyl-CoA ; Water

## References
PMID 16678169, PMID 21173190, PMID 22409430, PMID 18238778, PMID 16460752, PMID 24549054, PMID 7772607, PMID 14702039, PMID 17974005